1048264.3 (emmamglass/PATHGENN): Folate biosynthesis
Organism: Streptococcus pyogenes HKU QMH11M0907901
12 reactions and 9 genes.
The model file names no subsystems; reactions are grouped by the subsystem or pathway that their identifiers have in BiGG, VMH, KEGG or MetaCyc, so a group may be only a fragment of its pathway.
Gene identifiers with a prefix, such as spj:MGAS2096_Spy1724, appear to be sequence matches in KEGG and can belong to other species.

reaction | equation | compartment | EC | gene rule | PMID
rxn20499_c: Aminodeoxychorismate Synthase | L-Glutamine + Chorismate <-> ADC + L-Glutamate | cytosol | 2.6.1.85 | spj:MGAS2096_Spy1724 | -
rxn19488_c: 7,8-dihydrofolate synthetase | L-Glutamate + Dihydropteroate + ATP -> Dihydrofolate + ADP + Phosphate + H+ | cytosol | 6.3.2.12, 6.3.2.17 | spy:SPy_0814 or spb:M28_Spy0797 | -
rxn19071_c: Aminodeoxychorismate Lyase | ADC -> ABEE + Pyruvate + H+ | cytosol | 4.1.3.38 | spj:MGAS2096_Spy1724 | -
rxn30380_c: (2-amino-4-hydroxy-7,8-dihydropteridin-6-yl)methyl-diphosphate:4-aminobenzoate 2-amino-4-hydroxydihydropteridine-6-methenyltransferase | ABEE + 2-Amino-4-hydroxy-6-hydroxymethyl-7-8-dihydropteridinediphosphate -> PPi + Dihydropteroate | cytosol | 2.5.1.15 | spj:MGAS2096_Spy0896 | -
rxn30369_c: 2-Amino-4-hydroxy-6-hydroxymethyl-7,8-dihydropteridine:4- | ABEE + 6-hydroxymethyl dihydropterin <-> H2O + Dihydropteroate | cytosol | 2.5.1.15 | spj:MGAS2096_Spy0896 | -
rxn00302_c: Gtp 8,9-Hydrolase | H2O + GTP -> Formamidopyrimidine nucleoside triphosphate + H+ | cytosol | 3.5.4.16 | fva:FV113G1_34140 or spya:A20_0860 | -
rxn03419_c: Formamidopyrimidine Nucleoside Triphosphate Amidohydrolase | H2O + Formamidopyrimidine nucleoside triphosphate <-> 2,5-Diaminopyrimidine nucleoside triphosphate + Formate + H+ | cytosol | 3.5.4.16 | fva:FV113G1_34140 or spya:A20_0860 | -
rxn03421_c: 2,5-Diaminopyrimidine Nucleoside Triphosphate Mutase | 2,5-Diaminopyrimidine nucleoside triphosphate <-> 2,5-Diamino-6-(5'-triphosphoryl-3',4'-trihydroxy-2'-oxopentyl)- amino-4-oxopyrimidine | cytosol | 3.5.4.16 | fva:FV113G1_34140 or spya:A20_0860 | -
rxn03174_c: 2-Amino-4-Hydroxy-6-(Erythro-1,2,3-Trihydroxypropyl) Dihydropteridine Triphosphate Hydrolase | 2,5-Diamino-6-(5'-triphosphoryl-3',4'-trihydroxy-2'-oxopentyl)- amino-4-oxopyrimidine -> 7,8-Dihydroneopterin 3'-triphosphate + H2O | cytosol | 3.5.4.16 | fva:FV113G1_34140 or spya:A20_0860 | -
rxn03173_c: Dihydroneopterin triphosphate pyrophosphatase | H2O + 7,8-Dihydroneopterin 3'-triphosphate -> Dihydroneopterin phosphate + PPi + H+ | cytosol | 3.6.1.-, 3.6.1.67 | fre:Franean1_4065 | -
rxn30368_c: Dihydroneopterin Aldolase | Dihydroneopterin <-> Glycolaldehyde + 6-hydroxymethyl dihydropterin | cytosol | 4.1.2.25 | spy:SPy_1099 | -
rxn30396_c: 2-amino-4-hydroxy-6-hydroxymethyldihydropteridine diphosphokinase | ATP + 6-hydroxymethyl dihydropterin <-> 2-Amino-4-hydroxy-6-hydroxymethyl-7-8-dihydropteridinediphosphate + AMP + 2 H+ | cytosol | 2.7.6.3 | spy:SPy_1100 | -

Genes: spy:SPy_0814, spb:M28_Spy0797, spj:MGAS2096_Spy1724, fva:FV113G1_34140, spya:A20_0860, spy:SPy_1099, spy:SPy_1100, fre:Franean1_4065, spj:MGAS2096_Spy0896